AGORA2 Escherichia coli O104 H4 str 11 3677: Methane metabolism
Organism: Escherichia coli O104 H4 str 11 3677
5 reactions and 6 genes.

1. 6-phospho-3-hexuloisomerase, EC 5.3.1.27
   D-arabino-6-Phospho-hex-3-ulose <=> D-Fructose 6-phosphate  (cytosol)
   Genes: EUFG_RS03955 or WP_001149592.1
   MetaNetX MNXR85335

2. alpha,beta-Dihydroxyethyl-TPP:formaldehyde glycolaldehydetransferase
   alpha,beta-Dihydroxyethyl-ThDP + formaldehyde <=> glycerone + proton + Thiamine diphosphate  (cytosol)
   Genes: WP_000006808.1

3. D-Xylulose-5-phosphate:formaldehyde glycolaldehydetransferase
   formaldehyde + D-xylulose 5-phosphate(2-) <=> glycerone + Glyceraldehyde 3-phosphate  (cytosol)
   Genes: WP_000006808.1

4. formaldehyde dehydrogenase, EC 1.1.1, 1.1.1.284
   hydroxymethylglutathione + Nicotinamide adenine dinucleotide <=> S-formylglutathionate(1-) + proton + Nicotinamide adenine dinucleotide - reduced  (cytosol)
   Genes: EUFG_RS21915 or WP_000842102.1
   MetaNetX MNXR2062

5. S-(hydroxymethyl)glutathione:NADP+ oxidoreductase, EC 1.1.1.284
   S-(hydroxymethyl)glutathione(1-) + Nicotinamide adenine dinucleotide phosphate <=> S-formylglutathionate(1-) + proton + Nicotinamide adenine dinucleotide phosphate - reduced  (cytosol)
   Genes: WP_000646142.1 or (EUFG_RS21915 or WP_000842102.1)
   MetaNetX MNXR8605

Genes: EUFG_RS03955, WP_001149592.1, WP_000006808.1, EUFG_RS21915, WP_000842102.1, WP_000646142.1